One subsystem of bin99.mdl (vicru93/Community-scale-metabolic-modelling-in-AD), a genome-scale metabolic model of an organism or community that the file does not name: 9 reactions and 4 genes.
The model file names no subsystems; reactions are grouped by the subsystem or pathway that their identifiers have in BiGG, VMH, KEGG or MetaCyc, so a group may be only a fragment of its pathway.

1. L-Tyrosine:2-oxoglutarate aminotransferase, EC 2.6.1.57, 2.6.1.9, 2.6.1.1, 2.6.1.5
   2-Oxoglutarate + L-Tyrosine <=> L-Glutamate + p-hydroxyphenylpyruvate  (cytosol)
   Genes: (bin99.fa_assembly.RAST.CDS.1690_mRNA and bin99.fa_assembly.RAST.CDS.1690) or (bin99.fa_assembly.RAST.CDS.1975_mRNA and bin99.fa_assembly.RAST.CDS.1975)
   Rhea 15096; KEGG R00734; MetaNetX MNXR105000

2. all-trans-octaprenyl-diphosphate:4-hydroxybenzoate 3-octaprenyltransferase, EC 2.5.1.-, 2.5.1.39
   4-Hydroxybenzoate + Farnesylfarnesylgeraniol => 3-Octaprenyl-4-hydroxybenzoate + PPi + H+  (cytosol)
   Rhea 27783, 27785; KEGG R05615; MetaNetX MNXR100566

3. 3-octaprenyl-4-hydroxybenzoate carboxy-lyase, EC 4.1.1.-
   H+ + 3-Octaprenyl-4-hydroxybenzoate => CO2 + 2-Octaprenylphenol  (cytosol)
   Rhea 27779, 27781; KEGG R04986; MetaNetX MNXR102201

4. Chorismate hydroxymutase, EC 5.4.99.6, 5.4.4.2
   Chorismate => Isochorismate  (cytosol)
   Rhea 18988; KEGG R01717; MetaNetX MNXR100784

5. 2-succinyl-5-enolpyruvyl-6-hydroxy-3-cyclohexene-1-carboxylate synthase, EC 2.2.1.9
   Isochorismate + 2-Oxoglutarate + H+ => CO2 + 2-Succinyl-5-enolpyruvyl-6-hydroxy-3-cyclohexene-1-carboxylate  (cytosol)
   Rhea 25596, 25594; KEGG R08165; MetaNetX MNXR115179, MNXR104329

6. 2-succinyl-6-hydroxy-2,4-cyclohexadiene-1-carboxylate synthase, EC 4.2.99.20
   2-Succinyl-5-enolpyruvyl-6-hydroxy-3-cyclohexene-1-carboxylate => SHCHC + Pyruvate  (cytosol)
   Rhea 25598, 25600; KEGG R08166; MetaNetX MNXR122756, MNXR111742

7. (1R,6R)-6-hydroxy-2-succinylcyclohexa-2,4-diene-1-carboxylate hydrolyase (2-succinylbenzoate-forming), EC 4.2.1.113
   SHCHC => H2O + Succinylbenzoate  (cytosol)
   Rhea 10199, 10197; KEGG R04031; MetaNetX MNXR108605

8. O-Succinylbenzoate:CoA ligase (AMP-forming), EC 6.2.1.26
   Succinylbenzoate + ATP + CoA => PPi + AMP + H+ + Succinylbenzoyl-CoA  (cytosol)
   Rhea 17010, 17012; KEGG R04030; MetaNetX MNXR104612, MNXR142014

9. S-adenosyl-L-methionine:3-(all-trans-octaprenyl)benzene-1,2-diol 2-O-methyltransferase, EC 2.1.1.222
   S-Adenosyl-L-methionine + 2-Octaprenyl-6-hydroxyphenol => S-Adenosyl-homocysteine + H+ + 2-Octaprenyl-6-methoxyphenol  (cytosol)
   Rhea 27771, 27773; KEGG R04988; MetaNetX MNXR102170

Subsystem: Ubiquinone and other terpenoid-quinone biosynthesis